C5-Branched dibasic acid metabolism in Methanococcus maripaludis (strain C7 / ATCC BAA-1331)
Subsystem of Path2Models BMID000000141190, a genome-scale metabolic model of Methanococcus maripaludis (strain C7 / ATCC BAA-1331). It holds 7 reactions and 13 genes.
The model assigns no subsystems; reactions are grouped by the KEGG pathway of their KEGG reaction, so a group may be only a fragment of its pathway. Arrows are two-way because the pipeline did not curate directions.

1. R03898 (MNXR15483_i), EC 4.2.1.35
   H2O + citraconate(2-) <=> D-erythro-3-methylmalate(2-)  (intracellular)
   Genes: MmarC7_0399 or MmarC7_1135

2. (2R,3S)-3-methylmalate:NAD+ oxidoreductase (MNXR14719_i), EC 1.1.1.85, 1.1.1.n5
   NADH(2-) + CO(2) + 2-oxobutanoate <=> D-erythro-3-methylmalate(2-) + NAD(+)  (intracellular)
   Genes: MmarC7_1558

3. (R)-2-Methylmalate hydro-lyase (MNXR7636_i), EC 4.2.1.35
   H2O + citraconate(2-) <=> D-citramalate(2-)  (intracellular)
   Genes: MmarC7_0399 or MmarC7_1135 or MetaCyc_GHHL_401_MONOMER

4. pyruvate:pyruvate acetaldehydetransferase (decarboxylating) (MNXR392_i), EC 2.2.1.6, 4.1.3.18
   H(+) + 2 pyruvate <=> CO(2) + 2-acetyllactate  (intracellular)
   Genes: MmarC7_1141 or MmarC7_1674 or MmarC7_1675 or MetaCyc_GHHL_1720_MONOMER or MetaCyc_GHHL_1721_MONOMER

5. 2-Acetolactate carboxy-lyase (MNXR391_i), EC 4.1.1.5
   H(+) + 2-acetyllactate <=> CO(2) + (R)-acetoin  (intracellular)
   Genes: MmarC7_1636 or MetaCyc_GHHL_1682_MONOMER

6. Itaconate:CoA ligase (ADP-forming) (MNXR3139_i), EC 6.2.1.5
   CoA + itaconate(2-) + ATP <=> itaconyl-CoA(5-) + ADP + phosphate  (intracellular)
   Genes: MmarC7_0202 or MmarC7_0357

7. R03897 (MNXR59557_i)
   H2O + citraconate(2-) <=> β-methyl-D-malate  (intracellular)
   Genes: MetaCyc_GHHL_401_MONOMER